33035.0 (lanl/friendlyNets): Pentose phosphate pathway
Organism: Blautia producta
15 reactions and 38 genes.
The model file names no subsystems; reactions are grouped by the subsystem or pathway that their identifiers have in BiGG, VMH, KEGG or MetaCyc, so a group may be only a fragment of its pathway.

- ATP + D-Ribose -> ADP + H+ + ribose-5-phosphate in the cytosol. ATP:D-ribose 5-phosphotransferase (EC 2.7.1.15), encoded by WP_018596166.1 or WP_130180717.1 or WP_165392419.1 or WP_026255566.1.
- ribose-5-phosphate <-> D-Ribulose5-phosphate in the cytosol. D-ribose-5-phosphate aldose-ketose-isomerase (EC 5.3.1.6), encoded by WP_029469942.1 or WP_029471052.1 or WP_130179538.1 or WP_130182809.1.
- D-Ribulose5-phosphate <-> D-Xylulose5-phosphate in the cytosol. D-Ribulose-5-phosphate 3-epimerase (EC 5.1.3.1), encoded by WP_130182461.1 or WP_165392391.1.
- Glyceraldehyde3-phosphate + Sedoheptulose7-phosphate <-> ribose-5-phosphate + D-Xylulose5-phosphate in the cytosol. Sedoheptulose-7-phosphate:D-glyceraldehyde-3-phosphate glycolaldehyde transferase (EC 2.2.1.1), encoded by WP_130180453.1 or WP_130182589.1 or WP_130179821.1 or WP_029469780.1 or WP_130180241.1 or WP_130179540.1 or WP_130182590.1 or WP_018594641.1 or WP_130181058.1 or WP_130179822.1 or WP_130180452.1 or WP_044954623.1.
- ATP + ribose-5-phosphate <-> AMP + H+ + PRPP in the cytosol. ATP:D-ribose-5-phosphate diphosphotransferase (EC 2.7.6.1), encoded by WP_018597534.1 or WP_130179460.1.
- Ribose 1-phosphate <-> ribose-5-phosphate in the cytosol. D-Ribose 1,5-phosphomutase (EC 5.4.2.2, 5.4.2.7), encoded by WP_130180004.1 or WP_130181382.1 or WP_130182547.1.
- ATP + 2-keto-3-deoxygluconate -> ADP + H+ + 2-Keto-3-deoxy-6-phosphogluconate in the cytosol. ATP:2-dehydro-3-deoxy-D-gluconate 6-phosphotransferase (EC 2.7.1.178, 2.7.1.45), encoded by WP_029468313.1 or WP_130182450.1.
- 2-Keto-3-deoxy-6-phosphogluconate <-> Pyruvate + Glyceraldehyde3-phosphate in the cytosol. 2-dehydro-3-deoxy-D-gluconate-6-phosphate D-glyceraldehyde-3-phosphate-lyase (EC 4.1.2.-, 4.1.2.14), encoded by WP_018598394.1.
- Glyceraldehyde3-phosphate + Sedoheptulose7-phosphate <-> D-fructose-6-phosphate + D-Erythrose4-phosphate in the cytosol. sedoheptulose-7-phosphate:D-glyceraldehyde-3-phosphate glyceronetransferase (EC 2.2.1.2), encoded by WP_018596876.1.
- deoxyribose-5-phosphate <-> Acetaldehyde + Glyceraldehyde3-phosphate in the cytosol. 2-deoxy-D-ribose-5-phosphate acetaldehyde-lyase (D-glyceraldehyde-3-phosphate-forming) (EC 4.1.2.4), encoded by WP_130181051.1 or WP_165392387.1 or WP_029468138.1.
- Glyceraldehyde3-phosphate + Sedoheptulose7-phosphate -> D-Erythrose4-phosphate + 6-O-phosphonato-beta-D-fructofuranose in the cytosol. TRANSALDOL-RXN (EC 2.2.1.2), no gene assigned.
- 6-phospho-D-glucono-1-5-lactone + H2O -> H+ + 6-Phospho-D-gluconate in the cytosol. 6-Phospho-D-glucono-1,5-lactone lactonohydrolase (EC 3.1.1.31), encoded by WP_130180036.1 or WP_018596300.1 or WP_130182808.1.
- NADP + 6-Phospho-D-gluconate -> NADPH + CO2 + D-Ribulose5-phosphate in the cytosol. 6-Phospho-D-gluconate:NADP+ 2-oxidoreductase (decarboxylating) (EC 1.1.1.351, 1.1.1.44), encoded by WP_130182807.1.
- deoxyribose-1-phosphate <-> deoxyribose-5-phosphate in the cytosol. 2-Deoxy-D-ribose 1-phosphate 1,5-phosphomutase (EC 5.4.2.7), encoded by WP_130180004.1 or WP_130181382.1 or WP_130182547.1.
- ADP + H+ + deoxyribose-5-phosphate <-> Thyminose + ATP in the cytosol. Deoxyribokinase (EC 2.7.1.15), encoded by WP_018596166.1 or WP_130180717.1 or WP_165392419.1 or WP_026255566.1.

Genes: WP_018598394.1, WP_029469942.1, WP_029471052.1, WP_130179538.1, WP_130182809.1, WP_018596166.1, WP_130180717.1, WP_165392419.1, WP_026255566.1, WP_029468313.1, WP_130182450.1, WP_130182461.1, WP_165392391.1, WP_130180036.1, WP_018596300.1, WP_130182808.1, WP_018596876.1, WP_130180004.1, WP_130181382.1, WP_130182547.1, WP_130181051.1, WP_165392387.1, WP_029468138.1, WP_018597534.1, WP_130179460.1, WP_130182807.1, WP_130180453.1, WP_130182589.1, WP_130179821.1, WP_029469780.1, WP_130180241.1, WP_130179540.1, WP_130182590.1, WP_018594641.1, WP_130181058.1, WP_130179822.1, WP_130180452.1, WP_044954623.1